One subsystem of Path2Models BMID000000140885, a genome-scale metabolic model of Vibrio cholerae serotype O1 (strain ATCC 39315 / El Tor Inaba N16961): 3 reactions and 3 genes.
The model assigns no subsystems; reactions are grouped by the KEGG pathway of their KEGG reaction, so a group may be only a fragment of its pathway. Arrows are two-way because the pipeline did not curate directions.

reaction | equation | compartment | EC | gene rule | PMID
4-Maleylacetoacetate cis-trans-isomerase | 4-maleylacetoacetate ⇌ 4-fumarylacetoacetate(2-) | intracellular | 5.2.1.2 | VC1347 | -
4-fumarylacetoacetate fumarylhydrolase | H2O + 4-fumarylacetoacetate(2-) ⇌ H(+) + acetoacetate + fumarate(2-) | intracellular | 3.7.1.2 | VC1346 | -
Homogentisate:oxygen 1,2-oxidoreductase (decyclizing) | H(+) + 4-maleylacetoacetate ⇌ homogentisate + dioxygen | intracellular | 1.13.11.5 | VC1345 | -

Genes: VC1347, VC1345, VC1346

Subsystem: Styrene degradation